One subsystem of AGORA2 Streptococcus agalactiae CCUG 25532, a genome-scale metabolic model of Streptococcus agalactiae CCUG 25532, version 2.01: 24 reactions and 29 genes.

1. homoserine O-trans-acetylase, EC 2.3.1.31
   Acetyl-CoA + L-homoserine <-> O-Acetyl-L-homoserine + CoA  (cytosol)

2. O-Acetyl-L-homoserine acetate-lyase, EC 2.5.1.49
   O-Acetyl-L-homoserine + Reduced thioredoxin + thiosulfate(2-) <-> Acetate + H+ + L-homocysteine + Sulfite + Oxidized thioredoxin  (cytosol)

3. cysteine synthase (Thiosulfate), EC 2.5.1.47
   O-Acetyl-L-serine + Reduced thioredoxin + thiosulfate(2-) <-> Acetate + L-cysteine + H+ + Sulfite + Oxidized thioredoxin  (cytosol)
   Genes: SAG0053_RS119995

4. Cysteine Desulfhydrase, EC 4.4.1.1
   L-cysteine + H2O -> Hydrogen sulfide + Ammonium + Pyruvate  (cytosol)
   Genes: WP_000568323.1 or SAG0053_RS120975

5. cysteine synthase, EC 2.5.1.47
   O-Acetyl-L-serine + Hydrogen sulfide -> Acetate + L-cysteine + H+  (cytosol)
   Genes: 1154809.3.222_5.peg

6. 3-sulfolactate bisulfite-lyase
   3-Sulfolactate <-> H+ + Pyruvate + Sulfite  (cytosol)
   Genes: SAG0053_RS116715 or WP_001116201.1

7. 3-Mercaptopyruvate:Cyanide Sulfurtransferase, EC 2.8.1.2
   3-mercaptopyruvate + Sulfite -> Pyruvate + thiosulfate(2-)  (cytosol)
   Genes: SAG0053_RS117835

8. L-methionine-S-oxide reductase, reversible, EC 1.8.4.13, 1.8.4.14
   L-Methionine Sulfoxide + Reduced thioredoxin <-> H2O + L-methionine + Oxidized thioredoxin  (cytosol)
   Genes: SAG0053_RS116595

9. Methionine Adenosyltransferase, EC 2.5.1.6
   ATP + H2O + L-methionine -> S-Adenosyl-L-methionine + phosphate + Diphosphate  (cytosol)
   Genes: SAG0053_RS111880

10. Methyltransferase, EC 2.1.1.-
   5 Methyltetrahydropteroyltri L glutamate + S-Adenosyl-L-homocysteine + H+ <-> S-Adenosyl-L-methionine + Tetrahydropteroyltri L glutamate  (cytosol)
   Genes: SAG0053_RS114420 or WP_000241568.1

11. S-adenosyl-L-methionine:S-adenosyl-L-methionine 3-amino-3-carboxypropyltransferase
   3 S-Adenosyl-L-methionine <-> 3 5-Methylthioadenosine + 4 H+ + Nicotianamine  (cytosol)
   Genes: SAG0053_RS119995

12. homocysteine S-methyltransferase, EC 2.1.1.10
   S-Adenosyl-L-methionine + L-homocysteine -> S-Adenosyl-L-homocysteine + H+ + L-methionine  (cytosol)
   Genes: 1154809.3.1273.peg

13. Adenosylhomocysteinase, EC 3.3.1.1
   S-Adenosyl-L-homocysteine + H2O <-> Adenosine + L-homocysteine  (cytosol)
   Genes: WP_000158740.1 or WP_000128173.1 or SAG0053_RS115940

14. Cystathionine Beta-Synthase, EC 4.2.1.22
   L-homocysteine + L-serine -> L-cystathionine + H2O  (cytosol)
   Genes: 1154809.3.222_5.peg

15. cystathionine b-lyase, EC 4.4.1.8
   L-cystathionine + H2O -> L-homocysteine + Ammonium + Pyruvate  (cytosol)
   Genes: 1154809.3.20_18.peg

16. Homocysteine Methyltransferase, EC 2.1.1.10
   L-homocysteine + S-Methyl-L-methionine -> H+ + 2 L-methionine  (cytosol)
   Genes: SAG0053_RS114795 or WP_000532342.1

17. 5-MethyltetrahydrofolateL-homocysteine S-methyltransferase, EC 2.1.1.13
   5-Methyltetrahydrofolate + L-homocysteine <-> H+ + L-methionine + 5,6,7,8-Tetrahydrofolate  (cytosol)

18. 5 methyltetrahydropteroyltriglutamate homocysteine S methyltransferase, EC 2.1.1.14
   5 Methyltetrahydropteroyltri L glutamate + L-homocysteine -> L-methionine + Tetrahydropteroyltri L glutamate  (cytosol)
   Genes: 1154809.3.1353_18.peg

19. S-adenosylhomocysteine nucleosidase reversible, EC 3.2.2.9
   S-Adenosyl-L-homocysteine + H2O <-> Adenine + S-Ribosyl-L-homocysteine  (cytosol)
   Genes: SAG0053_RS116485 and SAG0053_RS116485

20. S-ribosylhomocysteine cleavage enzyme, EC 4.4.1.21
   S-Ribosyl-L-homocysteine -> 4,5-dihydroxy-2,3-pentanedione + L-homocysteine  (cytosol)
   Genes: WP_000159885.1 or SAG0053_RS119855

21. 3-Mercaptolactate:NAD+ Oxidoreductase, EC 1.1.1.27
   3-Mercaptolactate + NAD+ <-> H+ + 3-mercaptopyruvate + NADH  (cytosol)
   Genes: WP_000197049.1 or SAG0053_RS112360 or SAG0053_RS118355 or QOR44_RS04470

22. 3-Mercaptopyruvate Sulfurtransferase, EC 2.8.1.2
   hydrogen cyanide + 3-mercaptopyruvate -> H+ + Pyruvate + thiocyanate  (cytosol)
   Genes: SAG0053_RS117835

23. Serine acetyltransferase (EC 2.3.1.30)
   Acetyl-CoA + L-serine -> O-Acetyl-L-serine + CoA  (cytosol)
   Genes: 1154809.3.71_1.peg

24. L-Serine Ammonia-Lyase Ec:4.3.1.17
   L-serine -> Ammonium + Pyruvate  (cytosol)
   Genes: SAG0053_RS119345 and SAG0053_RS119340

Subsystem: Methionine and cysteine metabolism